Path2Models BMID000000141424: Nicotinate and nicotinamide metabolism
Organism: Stigmatella aurantiaca (strain DW4/3-1)
23 reactions and 36 genes.
The model assigns no subsystems; reactions are grouped by the KEGG pathway of their KEGG reaction, so a group may be only a fragment of its pathway. Arrows are two-way because the pipeline did not curate directions.

1. L-aspartate:oxygen oxidoreductase (MNXR55085_i), EC 1.4.3.16
   H(+) + hydrogen peroxide + Iminoaspartate <-> dioxygen + L-aspartate(1-)  (intracellular)
   Genes: STAUR_5402 or MetaCyc_GCZI_5402_MONOMER

2. L-aspartate:NADP+ oxidoreductase (deaminating) (MNXR60407_i), EC 1.4.1.21
   H(+) + H(+) + Iminoaspartate + NADPH <-> L-aspartate(1-) + NADP(+)  (intracellular)
   Genes: STAUR_5402

3. L-aspartate:NAD+ oxidoreductase (deaminating) (MNXR55081_i), EC 1.4.1.21
   H(+) + H(+) + NADH(2-) + Iminoaspartate <-> L-aspartate(1-) + NAD(+)  (intracellular)
   Genes: STAUR_5402

4. Deamido-NAD+:L-glutamine amido-ligase (AMP-forming) (MNXR33034_i), EC 6.3.1.5, 6.3.5.1
   H2O + ATP + deamido-NAD(2-) + L-glutamine zwitterion <-> H(+) + diphosphate(3-) + AMP + NAD(+) + L-glutamate  (intracellular)
   Genes: STAUR_1002 or MetaCyc_GCZI_1002_MONOMER

5. NAD+ phosphohydrolase (MNXR3745_i), EC 3.6.1.22, 3.6.1.9, 6.5.1.2
   H2O + NAD(+) <-> 2 H(+) + AMP + beta-nicotinamide D-ribonucleotide  (intracellular)
   Genes: STAUR_7892 or MetaCyc_GCZI_4813_MONOMER or MetaCyc_GCZI_5821_MONOMER

6. ATP:nicotinamide-nucleotide adenylyltransferase (MNXR3827_i), EC 2.7.7.1, 2.7.7.18
   H(+) + ATP + beta-nicotinamide D-ribonucleotide <-> diphosphate(3-) + NAD(+)  (intracellular)
   Genes: STAUR_4652

7. ATP:NAD+ 2'-phosphotransferase (MNXR3759_i), EC 2.7.1.23
   H(+) + NADP(+) + ADP <-> ATP + NAD(+)  (intracellular)
   Genes: STAUR_6069 or STAUR_3005 or STAUR_4287 or MetaCyc_GCZI_6069_MONOMER

8. NADPH:NAD+ oxidoreductase (MNXR3771_i), EC 1.6.1.1, 1.6.1.2
   NADPH + NAD(+) <-> NADH(2-) + NADP(+)  (intracellular)
   Genes: STAUR_3005 or STAUR_4287 or STAUR_6069 or MetaCyc_GCZI_3005_MONOMER or MetaCyc_GCZI_4287_MONOMER

9. NADP+ 2'-phosphohydrolase (MNXR3767_i), EC 3.1.3.-
   H2O + NADP(+) <-> NAD(+) + phosphate  (intracellular)

10. deamido-NAD+:ammonia ligase (AMP-forming) (MNXR3769_i), EC 6.3.1.5, 6.3.5.1
   H(+) + diphosphate(3-) + AMP + NAD(+) <-> NH4(+) + ATP + deamido-NAD(2-)  (intracellular)
   Genes: STAUR_1002 or MetaCyc_GCZI_1002_MONOMER

11. Deamino-NAD+ nucleotidohydrolase (MNXR1659_i), EC 3.6.1.22, 3.6.1.9
   H2O + deamido-NAD(2-) <-> 2 H(+) + AMP + nicotinate beta-D-ribonucleotide  (intracellular)
   Genes: STAUR_7892

12. Nicotinate-nucleotide:pyrophosphate phosphoribosyltransferase (carboxylating) (MNXR55770_i), EC 2.4.2.19
   2 H(+) + 5-phosphoribosyl diphosphate + quinolinate(2-) <-> diphosphate(3-) + CO(2) + nicotinate beta-D-ribonucleotide  (intracellular)
   Genes: STAUR_4814 or MetaCyc_GCZI_4814_MONOMER

13. Nicotinate D-ribonucleotide phosphohydrolase (MNXR3870_i), EC 3.1.3.5
   nicotinate beta-D-ribonucleotide + H2O <-> beta-D-ribosylnicotinate + phosphate  (intracellular)
   Genes: STAUR_3936 or STAUR_4806

14. Nicotinate D-ribonucleoside:orthophosphate ribosyltransferase (MNXR3856_i), EC 2.4.2.1
   H(+) + nicotinate + alpha-D-ribose 1-phosphate(2-) <-> beta-D-ribosylnicotinate + phosphate  (intracellular)
   Genes: STAUR_5198 or STAUR_6369

15. ATP:nicotinamide-nucleotide adenylyltransferase (MNXR3836_i), EC 2.7.7.1, 2.7.7.18
   H(+) + nicotinate beta-D-ribonucleotide + ATP <-> diphosphate(3-) + deamido-NAD(2-)  (intracellular)
   Genes: STAUR_4652 or MetaCyc_GCZI_4652_MONOMER

16. Nicotinate D-ribonucleotide:diphosphate phosphoribosyltransferase (MNXR55749_i), EC 2.4.2.11
   H(+) + nicotinate + 5-phosphoribosyl diphosphate <-> diphosphate(3-) + nicotinate beta-D-ribonucleotide  (intracellular)
   Genes: STAUR_0582 or MetaCyc_GCZI_582_MONOMER

17. Nicotinamide-D-ribonucleotide amidohydrolase (MNXR3828_i), EC 3.5.1.42
   H2O + beta-nicotinamide D-ribonucleotide <-> NH4(+) + nicotinate beta-D-ribonucleotide  (intracellular)

18. Nicotinamide amidohydrolase (MNXR3835_i), EC 3.5.1.19
   H2O + nicotinamide <-> NH4(+) + nicotinate  (intracellular)
   Genes: MetaCyc_GCZI_1660_MONOMER or MetaCyc_GCZI_2951_MONOMER or MetaCyc_GCZI_3097_MONOMER or MetaCyc_GCZI_4161_MONOMER

19. NAD nucleosidase, mitochondrial (MNXR3760_i), EC 3.2.2.5, 3.2.2.6, 3.5.1.-
   H2O + NAD(+) <-> H(+) + nicotinamide + ADP-D-ribose  (intracellular)

20. N-Ribosylnicotinamide:orthophosphate ribosyltransferase (MNXR4360_i), EC 2.4.2.1
   H(+) + nicotinamide + alpha-D-ribose 1-phosphate(2-) <-> beta-nicotinamide D-riboside + phosphate  (intracellular)
   Genes: STAUR_5198 or STAUR_6369

21. Nicotinamide ribonucleotide phosphohydrolase (MNXR15016_i), EC 3.1.3.5
   H2O + beta-nicotinamide D-ribonucleotide <-> beta-nicotinamide D-riboside + phosphate  (intracellular)
   Genes: STAUR_3936 or STAUR_4806 or MetaCyc_GCZI_3076_MONOMER or MetaCyc_GCZI_3396_MONOMER or MetaCyc_GCZI_3936_MONOMER or MetaCyc_GCZI_6064_MONOMER or MetaCyc_GCZI_8023_MONOMER or MetaCyc_GCZI_4806_MONOMER or MetaCyc_GCZI_5796_MONOMER

22. Nicotinamide D-ribonucleotide phosphoribohydrolase (MNXR55768_i), EC 3.2.2.14
   H2O + beta-nicotinamide D-ribonucleotide <-> H(+) + nicotinamide + D-ribose 5-phosphate  (intracellular)

23. glycerone phosphate:iminosuccinate alkyltransferase (cyclizing) (MNXR55871_i), EC 2.5.1.72
   Iminoaspartate + glycerone phosphate <-> 2 H2O + quinolinate(2-) + phosphate  (intracellular)
   Genes: STAUR_3333 or MetaCyc_GCZI_3333_MONOMER

Genes: STAUR_7892, STAUR_5402, MetaCyc_GCZI_5402_MONOMER, STAUR_3333, MetaCyc_GCZI_3333_MONOMER, STAUR_4814, MetaCyc_GCZI_4814_MONOMER, STAUR_3936, STAUR_4806, STAUR_5198, STAUR_6369, STAUR_4652, MetaCyc_GCZI_4652_MONOMER, STAUR_1002, MetaCyc_GCZI_1002_MONOMER, STAUR_0582, MetaCyc_GCZI_582_MONOMER, MetaCyc_GCZI_4813_MONOMER, MetaCyc_GCZI_5821_MONOMER, MetaCyc_GCZI_3076_MONOMER, MetaCyc_GCZI_3396_MONOMER, MetaCyc_GCZI_3936_MONOMER, MetaCyc_GCZI_6064_MONOMER, MetaCyc_GCZI_8023_MONOMER, MetaCyc_GCZI_4806_MONOMER, MetaCyc_GCZI_5796_MONOMER, STAUR_6069, STAUR_3005, STAUR_4287, MetaCyc_GCZI_6069_MONOMER, MetaCyc_GCZI_3005_MONOMER, MetaCyc_GCZI_4287_MONOMER, MetaCyc_GCZI_1660_MONOMER, MetaCyc_GCZI_2951_MONOMER, MetaCyc_GCZI_3097_MONOMER, MetaCyc_GCZI_4161_MONOMER